One subsystem of 1382925.3 (emmamglass/reconstructor), a genome-scale metabolic model of Helicobacter pylori oki673: 8 reactions and 8 genes.
The model file names no subsystems; reactions are grouped by the subsystem or pathway that their identifiers have in BiGG, VMH, KEGG or MetaCyc, so a group may be only a fragment of its pathway.
The model names genes by KEGG entries, such as hpye:HPOKI154_06445. These are probably homologs, not this organism's own genes.

1. D-Mannose 6-phosphate 1,6-phosphomutase, EC 5.4.2.8
   D-Mannose1-phosphate ⇌ D-mannose-6-phosphate  (cytosol)
   Genes: hpye:HPOKI154_06445

2. beta-D-mannan hydrolases, EC 3.2.1.25
   1,4-beta-D-Mannan + H2O ⇌ 2 beta-D-Mannose  (cytosol)
   Genes: mas:Mahau_1112

3. D-Allose-6-Phosphate Aldose-Ketose-Isomerase, EC 5.3.1.-
   D-Allose 6-phosphate ⇌ Allulose 6-phosphate  (cytosol)
   Genes: hpye:HPOKI154_02945

4. Mannose-1-Phosphate Guanylyltransferase, EC 2.7.7.13
   GTP + D-Mannose1-phosphate → PPi + GDP-mannose  (cytosol)
   Genes: hpyg:HPOKI673_07810

5. GDP-D-mannose 4,6-dehydratase, EC 4.2.1.47
   GDP-mannose → GDP-4-dehydro-D-rhamnose + H2O  (cytosol)
   Genes: hpyg:HPOKI673_07805

6. GDP-L-fucose synthase, EC 1.1.1.271
   NADPH + H+ + GDP-4-dehydro-D-rhamnose ⇌ GDP-L-fucose + NADP  (cytosol)
   Genes: hpyg:HPOKI673_07800

7. D-Fructose 1-phosphate D-glyceraldehyde-3-phosphate-lyase, EC 4.1.2.13
   D-fructose-1-phosphate ⇌ D-Glyceraldehyde + Glycerone-phosphate  (cytosol)
   Genes: hhp:HPSH112_00860

8. L-Fuculose-1-Phosphate Lactaldehyde-Lyase, EC 4.1.2.17
   L-Fuculose1-phosphate ⇌ L-Lactaldehyde + Glycerone-phosphate  (cytosol)
   Genes: hpyg:HPOKI673_00640

Subsystem: Fructose and mannose metabolism